One subsystem of KBase model GCF_000024185.1, a genome-scale metabolic model of Methanobrevibacter ruminantium M1: 8 reactions and 9 genes.
The model file names no subsystems; reactions are grouped by the subsystem or pathway that their identifiers have in BiGG, VMH, KEGG or MetaCyc, so a group may be only a fragment of its pathway.

reaction | equation | compartment | EC | gene rule | PMID
acetyl-CoA:3-methyl-2-oxobutanoate C-acetyltransferase (thioester-hydrolysing, carboxymethyl-forming) | H2O + Acetyl-CoA + 3-Methyl-2-oxobutanoate → CoA + H+ + 2-Isopropylmalate | cytosol | 2.3.3.13, 4.1.3.12 | MRU_RS10830 and MRU_RS07065 | -
2-Isopropylmalate hydro-lyase | 2-Isopropylmalate ⇌ H2O + 2-Isopropylmaleate | cytosol | 4.2.1.33 | (hacB and MRU_RS00530) or (hacA and hacA) or (hacB and hacA and MRU_RS00530 and hacA) | -
3-Isopropylmalate hydro-lyase | 3-Isopropylmalate ⇌ H2O + 2-Isopropylmaleate | cytosol | 4.2.1.33 | (hacB and MRU_RS00530) or (hacA and hacA) or (hacB and hacA and MRU_RS00530 and hacA) | -
(S)-2-Aceto-2-hydroxybutanoate:NADP+ oxidoreductase (isomerizing) | 2-Aceto-2-hydroxybutanoate ⇌ (R)-3-Hydroxy-3-methyl-2-oxopentanoate | cytosol | 1.1.1.86, 5.4.99.3 | ilvC | -
(R)-2,3-Dihydroxy-3-methylpentanoate:NADP+ oxidoreductase (isomerizing) | NADP + 2,3-Dihydroxy-3-methylvalerate ⇌ NADPH + H+ + (R)-3-Hydroxy-3-methyl-2-oxopentanoate | cytosol | 1.1.1.86 | ilvC | -
3-Isopropylmalate:NAD+ oxidoreductase | NAD + 3-Isopropylmalate ⇌ NADH + H+ + 2-isopropyl-3-oxosuccinate | cytosol | 1.1.1.85 | aksF and MRU_RS00525 | -
(R)-2,3-Dihydroxy-3-methylpentanoate hydro-lyase | 2,3-Dihydroxy-3-methylvalerate → H2O + 3MOP | cytosol | 4.2.1.9 | ilvD | -
(R)-2,3-Dihydroxy-3-methylbutanoate:NADP+ oxidoreductase (isomerizing) | NADP + 2,3-Dihydroxy-isovalerate ⇌ NADPH + H+ + 2-Oxo-3-hydroxyisovalerate | cytosol | 1.1.1.86 | ilvC | -

Genes: MRU_RS10830, MRU_RS07065, ilvC, hacB, MRU_RS00530, hacA, aksF, MRU_RS00525, ilvD

Subsystem: Valine, leucine and isoleucine biosynthesis